Hyphomicrobium-nitrativorans (paromita98/RECONSTRUCTION-OF-GENOME-SCALE-METABOLIC-MODEL): adenosine deoxyribonucleotides de novo biosynthesis
Organism: Hyphomicrobium nitrativorans
17 reactions and 2 genes.

1. ATP:2'-deoxy-5-hydroxymethylcytidine-5'-diphosphate phosphotransferase, EC 2.7.4.6
   ATP + 2'-Deoxy-5-hydroxymethylcytidine-5'-diphosphate ⇌ ADP + 2'-Deoxy-5-hydroxymethylcytidine-5'-triphosphate  (cytosol)
   Genes: NC_022997_1_1371364_1371774

2. ATP:UDP phosphotransferase, EC 2.7.4.6
   ATP + UDP ⇌ ADP + UTP  (cytosol)
   Genes: NC_022997_1_1371364_1371774

3. ATP:GDP phosphotransferase, EC 2.7.4.6
   ATP + GDP ⇌ ADP + GTP  (cytosol)
   Genes: NC_022997_1_1371364_1371774

4. ATP:nucleoside-diphosphate phosphotransferase, EC 2.7.4.6
   ATP + NDP ⇌ ADP + NTP  (cytosol)
   Genes: NC_022997_1_1371364_1371774

5. ATP:CDP phosphotransferase, EC 2.7.4.6
   ATP + CDP ⇌ ADP + CTP  (cytosol)
   Genes: NC_022997_1_1371364_1371774

6. ATP:IDP phosphotransferase, EC 2.7.4.6
   ATP + IDP ⇌ ADP + ITP  (cytosol)
   Genes: NC_022997_1_1371364_1371774

7. ATP:dTDP phosphotransferase, EC 2.7.4.6
   ATP + dTDP ⇌ ADP + TTP  (cytosol)
   Genes: NC_022997_1_1371364_1371774

8. ATP:dIDP phosphotransferase, EC 2.7.4.6
   ATP + dIDP ⇌ ADP + dITP  (cytosol)
   Genes: NC_022997_1_1371364_1371774

9. ATP:dADP phosphotransferase, EC 2.7.4.6
   ATP + dADP ⇌ ADP + dATP  (cytosol)
   Genes: NC_022997_1_1371364_1371774

10. ATP:dGDP phosphotransferase, EC 2.7.4.6
   ATP + dGDP ⇌ ADP + dGTP  (cytosol)
   Genes: NC_022997_1_1371364_1371774

11. ATP:dCDP phosphotransferase, EC 2.7.4.6
   ATP + dCDP ⇌ ADP + dCTP  (cytosol)
   Genes: NC_022997_1_1371364_1371774

12. ATP:dUDP phosphotransferase, EC 2.7.4.6
   ATP + dUDP ⇌ ADP + dUTP  (cytosol)
   Genes: NC_022997_1_1371364_1371774

13. 2'-Deoxyadenosine 5'-diphosphate:oxidized-thioredoxin 2'-oxidoreductase, EC 1.17.4.1
   ADP + trdrd → H2O + dADP + trdox  (cytosol)
   Genes: NC_022997_1_1956534_1953745

14. 2'-Deoxyribonucleoside diphosphate:oxidized-thioredoxin 2'-oxidoreductase, EC 1.17.4.1
   H2O + trdox + 2'-Deoxyribonucleoside diphosphate ⇌ trdrd + Ribonucleoside diphosphate  (cytosol)
   Genes: NC_022997_1_1956534_1953745

15. 2'-Deoxyguanosine 5'-diphosphate:oxidized-thioredoxin 2'-oxidoreductase, EC 1.17.4.1
   GDP + trdrd → H2O + dGDP + trdox  (cytosol)
   Genes: NC_022997_1_1956534_1953745

16. 2'-Deoxyuridine 5'-diphosphate:oxidized-thioredoxin 2'-oxidoreductase, EC 1.17.4.1
   UDP + trdrd → H2O + dUDP + trdox  (cytosol)
   Genes: NC_022997_1_1956534_1953745

17. 2'-Deoxycytidine diphosphate:oxidized-thioredoxin 2'-oxidoreductase, EC 1.17.4.1
   CDP + trdrd → H2O + dCDP + trdox  (cytosol)
   Genes: NC_022997_1_1956534_1953745